Pathway: Alanine, aspartate and glutamate metabolism - Lactiplantibacillus plantarum ST-III
KEGG pathway lps00250
Organism: Lactiplantibacillus plantarum ST-III (Prokaryotes > Bacteria > Bacilli > Lactiplantibacillus)
Genes are placed on KEGG's reference pathway by orthology. The organism may not use every step.
Class: Metabolism > Amino acid metabolism

GABA (gamma-Aminobutyrate) shunt (module M00027, partly present):
1. L-Glutamate => 4-Aminobutanoate. L-Glutamate <=> 4-Aminobutanoate + CO2 (R00261, EC 4.1.1.15). Catalysed by glutamate decarboxylase: gadB (LPST_C2799).
2. 4-Aminobutanoate <=> Succinate semialdehyde. Reaction R01648 or R10178. No gene is listed for this step.
3. Succinate semialdehyde => Succinate. Succinate semialdehyde + NAD+ + H2O <=> Succinate + NADH + H+ (R00713, EC 1.2.1.16). Catalysed by succinate-semialdehyde dehydrogenase / glutarate-semialdehyde dehydrogenase: gabD (LPST_C2541). Alternatively: Succinate semialdehyde + NADP+ + H2O <=> Succinate + NADPH + H+ (R00714, EC 1.2.1.16, 1.2.1.79). Catalysed by succinate-semialdehyde dehydrogenase / glutarate-semialdehyde dehydrogenase: gabD.

Further reactions:
* L-Glutamate <=> Ammonia + 2-Oxoglutarate. L-Glutamate + NADP+ + H2O <=> 2-Oxoglutarate + Ammonia + NADPH + H+ (R00248, EC 1.4.1.4). Catalysed by glutamate dehydrogenase (NADP+): gdh (LPST_C0940).
* L-Glutamate => L-Glutamine. ATP + L-Glutamate + Ammonia <=> ADP + Orthophosphate + L-Glutamine (R00253, EC 6.3.1.2). Catalysed by glutamine synthetase: glnA (LPST_C1250).
* L-Glutamine => Ammonia + L-Glutamate. L-Glutamine + H2O <=> L-Glutamate + Ammonia (R00256, EC 3.5.1.2, 6.3.5.5). Catalysed by carbamoyl-phosphate synthase large subunit: carB (LPST_C0433), LPST_C1427, carB (LPST_C2220); carbamoyl-phosphate synthase small subunit: carA (LPST_C0434), LPST_C1426, pyrAA (LPST_C2221); phosphoribosylformylglycinamidine synthase subunit PurQ / glutaminase: purQ (LPST_C2238).
* L-Glutamine => Carbamoyl phosphate. 2 ATP + L-Glutamine + HCO3- + H2O <=> 2 ADP + Orthophosphate + L-Glutamate + Carbamoyl phosphate (R00575, EC 6.3.5.5). Catalysed by carbamoyl-phosphate synthase large subunit: carB, LPST_C1427; carbamoyl-phosphate synthase small subunit: carA, LPST_C1426, pyrAA.
* 2-Oxoglutaramate => 2-Oxoglutarate. 2-Oxoglutaramate + H2O <=> 2-Oxoglutarate + Ammonia (R00269, EC 3.5.1.3). Catalysed by omega-amidase: LPST_C0360.
* L-Glutamine => D-Glucosamine 6-phosphate. L-Glutamine + D-Fructose 6-phosphate <=> L-Glutamate + D-Glucosamine 6-phosphate (R00768, EC 2.6.1.16). Catalysed by glutamine---fructose-6-phosphate transaminase (isomerizing): glmS1 (LPST_C0643).
* L-Glutamine => 5-Phosphoribosylamine. 5-Phosphoribosylamine + Diphosphate + L-Glutamate <=> L-Glutamine + 5-Phospho-alpha-D-ribose 1-diphosphate + H2O (R01072, EC 2.4.2.14). Catalysed by amidophosphoribosyltransferase: purF (LPST_C2237).
* 2-Oxosuccinamate => Oxaloacetate. 2-Oxosuccinamate + H2O <=> Oxaloacetate + Ammonia (R00348, EC 3.5.1.3). Catalysed by omega-amidase: LPST_C0360.
* L-Aspartate => L-Asparagine. ATP + L-Aspartate + Ammonia <=> AMP + Diphosphate + L-Asparagine (R00483, EC 6.3.1.1). Catalysed by aspartate--ammonia ligase: asnA (LPST_C0767).
* L-Asparagine => L-Aspartate. L-Asparagine + H2O <=> L-Aspartate + Ammonia (R00485, EC 3.5.1.1). Catalysed by L-asparaginase: LPST_C2248.
* L-Aspartate => Fumarate. L-Aspartate <=> Fumarate + Ammonia (R00490, EC 4.3.1.1). Catalysed by aspartate ammonia-lyase: aspA (LPST_C2324).
* L-Aspartate <=> D-Aspartate (R00491, EC 5.1.1.13). Catalysed by aspartate racemase: racD (LPST_C1201).
* L-Aspartate <=> L-Asparagine. ATP + L-Aspartate + L-Glutamine + H2O <=> AMP + Diphosphate + L-Asparagine + L-Glutamate (R00578, EC 6.3.5.4). Catalysed by asparagine synthase (glutamine-hydrolysing): asnB1 (LPST_C0788), asnB2 (LPST_C2537).
* L-Aspartate => N6-(1,2-Dicarboxyethyl)-AMP. GTP + IMP + L-Aspartate <=> GDP + Orthophosphate + N6-(1,2-Dicarboxyethyl)-AMP (R01135, EC 6.3.4.4). Catalysed by adenylosuccinate synthase: purA (LPST_C2693).
* N6-(1,2-Dicarboxyethyl)-AMP => Fumarate. N6-(1,2-Dicarboxyethyl)-AMP <=> Fumarate + AMP (R01083, EC 4.3.2.2). Catalysed by adenylosuccinate lyase: purB (LPST_C2692).
* L-Aspartate => N-Carbamoyl-L-aspartate. Carbamoyl phosphate + L-Aspartate <=> Orthophosphate + N-Carbamoyl-L-aspartate (R01397, EC 2.1.3.2). Catalysed by aspartate carbamoyltransferase catalytic subunit: pyrB (LPST_C2223).
* L-Aspartate => N-(L-Arginino)succinate. ATP + L-Citrulline + L-Aspartate <=> AMP + Diphosphate + N-(L-Arginino)succinate (R01954, EC 6.3.4.5). Catalysed by argininosuccinate synthase: argG (LPST_C0603).
* N-(L-Arginino)succinate => Fumarate. N-(L-Arginino)succinate <=> Fumarate + L-Arginine (R01086, EC 4.3.2.1). Catalysed by argininosuccinate lyase: argH (LPST_C0604).
